BiGGr 562_5742, a genome-scale metabolic model of Escherichia coli (genome 562.5742): subsystems with one or two reactions
The model file names no subsystems; reactions are grouped by the subsystem or pathway that their identifiers have in BiGG, VMH, KEGG or MetaCyc, so a group may be only a fragment of its pathway.

1. inorganic diphosphatase
   H2O + diphosphate(3-) -> hydron + 2 phosphate  (cytosol)
   Genes: MNFGAFFD_03573 or MNFGAFFD_03356 or MNFGAFFD_00569
Subsystem: Inorganic polyphosphates metabolism

1. malate dehydrogenase, EC 1.1.1.299, 1.1.1.37
   (S)-malate(2-) + NAD(1-) <-> hydron + NADH(2-) + oxaloacetate(2-)  (cytosol)
   Genes: MNFGAFFD_04187
Subsystem: Vitamins & Cofactor Biosynthesis

1. NAD diphosphatase, EC 3.6.1.22, 3.6.1.9
   H2O + NAD(1-) -> adenosine 5'-monophosphate(2-) + 2 hydron + NMN(-)  (cytosol)
   Genes: MNFGAFFD_00326 or MNFGAFFD_03269
Subsystem: Nicotinate and nicotinamide metabolism

1. UDP-N-acetylglucosamine 1-carboxyvinyltransferase
   phosphonatoenolpyruvate + UDP-N-acetyl-alpha-D-glucosamine(2-) -> phosphate + UDP-N-acetyl-3-O-(1-carboxylatovinyl)-alpha-D-glucosamine(3-)  (cytosol)
   Genes: MNFGAFFD_04146
Subsystem: Cell Wall/Membrane/Envelope Metabolism

1. 6-hydroxymethyl-dihydropterin pyrophosphokinase
   2-amino-6-(hydroxymethyl)-7,8-dihydropteridin-4-ol + ATP(4-) -> (2-amino-4-hydroxy-7,8-dihydropteridin-6-yl)methyl diphosphate(3-) + adenosine 5'-monophosphate(2-) + hydron  (cytosol)
   Genes: MNFGAFFD_00892
Subsystem: Folate biosynthesis

1. uricase, EC 1.7.3.3
   2 H2O + dioxygen + 7H-purine-2,6,8-triol -> 1-(5-hydroxy-2-oxo-2,3-dihydroimidazol-4-yl)urea + CO2 + hydrogen peroxide  (cytosol)
Subsystem: Nucleotides and nucleic acids

1. Phosphofructokinase
   ATP(4-) + D-tagatopyranose 1-phosphate(2-) -> ADP(3-) + hydron + D-tagatofuranose 1,6-bisphosphate(4-)  (cytosol)
   Genes: MNFGAFFD_00242
Subsystem: Carbohydrate Metabolism

1. aspartate carbamoyltransferase, EC 2.1.3.2
   L-aspartate(1-) + carbamoyl phosphate(2-) -> N-carbamoyl-L-aspartate(2-) + hydron + phosphate  (cytosol)
   Genes: (MNFGAFFD_00586 and MNFGAFFD_00587) or MNFGAFFD_00587
Subsystem: Pyrimidine metabolism

1. threonine synthase
   H2O + O-phosphonato-L-homoserine(2-) -> phosphate + L-threonine zwitterion  (cytosol)
   Genes: MNFGAFFD_00733
2. histidinol-phosphatase
   H2O + L-histidinol phosphate(1-) -> L-histidinol(1+) + phosphate  (cytosol)
   Genes: MNFGAFFD_02789
Subsystem: Amino Acid Metabolism

1. betaine-aldehyde dehydrogenase, EC 1.2.1.8
   betaine aldehyde + H2O + NAD(1-) -> glycine betaine + 2 hydron + NADH(2-)  (cytosol)
   Genes: MNFGAFFD_01035
Subsystem: Glycine, serine and threonine metabolism

1. betaine-aldehyde dehydrogenase, EC 1.2.1.8
   betaine aldehyde + H2O + NADP(3-) -> glycine betaine + 2 hydron + NADPH(4-)  (cytosol)
   Genes: MNFGAFFD_01035
Subsystem: Alternate Carbon and Nitrogen source, Amines and Polyamines Metabolism

1. a-galactosidase (melibiose), EC 3.2.1.20, 3.2.1.22
   H2O + melibiose -> alpha-D-galactose + D-glucopyranose  (cytosol)
   Genes: MNFGAFFD_00456
Subsystem: Galactose metabolism

1. phosphoribosyl-AMP cyclohydrolase, EC 3.5.4.19
   H2O + 1-(5-phosphonato-beta-D-ribosyl)-5'-AMP(4-) -> 1-(5-phospho-beta-D-ribosyl)-5-[(5-phospho-beta-D-ribosylamino)methylideneamino]imidazole-4-carboxamide(4-)  (cytosol)
   Genes: MNFGAFFD_02793
Subsystem: Amino acids and related molecules

1. catalase, EC 1.11.1.21, 1.11.1.6
   2 hydrogen peroxide -> 2 H2O + dioxygen  (cytosol)
   Genes: MNFGAFFD_02477 or MNFGAFFD_00272
Subsystem: ROS Detoxification

1. choline dehydrogenase, EC 1.1.1, 1.1.1.1
   choline + NAD(1-) -> betaine aldehyde + hydron + NADH(2-)  (cytosol)
   Genes: MNFGAFFD_01034
Subsystem: Other Amino Acid Metabolism

1. gluconokinase, EC 2.7.1.12
   ATP(4-) + D-gluconate -> 6-phosphonatooxy-D-gluconate + ADP(3-) + hydron  (cytosol)
   Genes: MNFGAFFD_04371
2. tartronate semialdehyde reductase, EC 1.1.1, 1.1.1.60
   2-hydroxy-3-oxopropanoate + hydron + NADH(2-) <-> D-glycerate + NAD(1-)  (cytosol)
   Genes: MNFGAFFD_01224 or MNFGAFFD_04115
Subsystem: Carbohydrates and related molecules

1. Trans-aconitate methyltransferase, EC 2.1.1.144
   trans-aconitate(3-) + (S)-S-adenosyl-L-methionine -> (2E)-3-(methoxycarbonyl)pent-2-enedioate(2-) + S-adenosyl-L-homocysteine zwitterion  (cytosol)
   Genes: MNFGAFFD_02291
2. aconitate isomerase (spontaneous), EC 5.3.3.7
   trans-aconitate(3-) <-> cis-aconitate(3-)  (cytosol)
   Genes: none (spontaneous)
Subsystem: Alternate Carbon

1. ATP maintenance requirement, EC 3.6.1.15, 3.6.1.3, 3.6.1.5
   ATP(4-) + H2O -> ADP(3-) + hydron + phosphate  (cytosol)
Subsystem: Biomass and maintenance functions

1. 3-oxoadipyl-CoA thiolase, EC 2.3.1.16, 2.3.1.174
   coenzyme A(4-) + 3-oxoadipyl-CoA(5-) -> acetyl-CoA(4-) + succinyl-CoA(5-)  (cytosol)
   Genes: MNFGAFFD_02170
Subsystem: Benzoate degradation

1. glutathione peridoxase, EC 1.11.1.9
   2 glutathionate(1-) + hydrogen peroxide -> glutathione disulfide(2-) + 2 H2O  (cytosol)
   Genes: MNFGAFFD_02455
Subsystem: Glutathione metabolism

1. Pyridoxine:NADP+4-oxidoreductase, EC 1.1.1.65
   NADP(3-) + pyridoxine -> hydron + NADPH(4-) + pyridoxal  (cytosol)
   Genes: MNFGAFFD_02174
Subsystem: Vitamin B6 metabolism